iCHO_K1_used (KontoravdiLab/Bilevel-strain-design): FATTY ACID OXIDATION (part 1 of 2)
Organism: an organism or community that the file does not name
262 reactions and 46 genes.

reaction | equation | compartment | EC | gene rule | PMID
aldehyde dehydrogenase (pristanal, NAD) | NAD(1-) + H2O + Pristanal c → 2 H+ + NADH(2-) + pristanate | cytosol | - | 100757658 | -
carnitine O-acetyltransferase, endolasmic reticulum | Acetyl-CoA + L-Carnitine ⇌ CoA + O-acetylcarnitine | endoplasmic reticulum | 2.3.1.7 | 100762198 | -
fatty-acyl-ACP hydrolase | H2O + Dodecanoyl-ACP (n-C12:0ACP) → H+ + Dodecanoate (n-C12:0) + acyl carrier protein | cytosol | - | (100689207) or (100755723) | -
Acetyl-CoA ACP transacylase | Acetyl-CoA + acyl carrier protein ⇌ CoA + Acetyl-ACP | cytosol | 2.3.1.-, 2.3.1.179, 2.3.1.180 | 100689207 | -
fatty-acyl-ACP hydrolase | H2O + Myristoyl-ACP (n-C14:0ACP) → H+ + tetradecanoate (n-C14:0) + acyl carrier protein | cytosol | - | 100689207 | -
fatty-acid--CoA ligase (tetradecanoate) | tetradecanoate (n-C14:0) + CoA + ATP(4-) → AMP(2-) + Diphosphate(3-) + Tetradecanoyl-CoA (n-C14:0CoA) | cytosol | - | 100752583 | -
fatty-acid--CoA ligase (hexadecenoate) | CoA + ATP(4-) + Hexadecenoate (n-C16:1) ⇌ AMP(2-) + Diphosphate(3-) + Hexadecenoyl-CoA (n-C16:1CoA) | cytosol | - | (100751492) or (100752583) or (100760496) or (100773264) or (100762894) | -
fatty-acid--CoA ligase | CoA + ATP(4-) + stearidonic acid C18:4, n-3 ⇌ AMP(2-) + Diphosphate(3-) + stearidonoyl-CoA | cytosol | - | (100751492) or (100752583) or (100760496) or (100773264) or (100762894) | -
fatty-acid--CoA ligase (n-C26:0) | CoA + ATP(4-) + Cerotate;hexacosanoate (n-C26:0) ⇌ AMP(2-) + Diphosphate(3-) + Hexacosanoyl-CoA (n-C26:0CoA) | cytosol | - | (100774950) or (100754190) or (100752129) or (100765865) or (100765567) or (100774029) | -
carnitine O-palmitoyltransferase | L-Carnitine + stearidonoyl-CoA ⇌ CoA + stearidonyl carnitine | cytosol | - | (100767138) or (100770034) or (100762166) | -
transport into the mitochondria (carnitine) | stearidonyl carnitine [cytosol] → stearidonyl carnitine [mitochondrion] | several | - | 100765000 | -
carnitine transferase | CoA + stearidonyl carnitine → L-Carnitine + stearidonoyl-CoA | mitochondrion | - | 100766757 | -
Active transport | Propanoyl-CoA [cytosol] + L-Carnitine [mitochondrion] → Propanoyl-CoA [mitochondrion] + L-Carnitine [cytosol] | several | - | - | -
carnitine O-palmitoyltransferase | L-Carnitine + adrenyl CoA; 7Z,10Z,13Z,16Z-docosatetraenoyl CoA ⇌ CoA + Adrenyl carnitine; 7Z,10Z,13Z,16Z-docosatetraenoyl carnitin | cytosol | - | (100767138) or (100770034) or (100762166) | -
transport into the mitochondria (carnitine) | Adrenyl carnitine; 7Z,10Z,13Z,16Z-docosatetraenoyl carnitin [cytosol] → Adrenyl carnitine; 7Z,10Z,13Z,16Z-docosatetraenoyl carnitin [mitochondrion] | several | - | 100765000 | -
carnitine transferase | CoA + Adrenyl carnitine; 7Z,10Z,13Z,16Z-docosatetraenoyl carnitin → L-Carnitine + adrenyl CoA; 7Z,10Z,13Z,16Z-docosatetraenoyl CoA | mitochondrion | - | 100766757 | -
Beta oxidation of long chain fatty acid | H2O + NAD(1-) + CoA + FAD + adrenyl CoA; 7Z,10Z,13Z,16Z-docosatetraenoyl CoA → H+ + NADH(2-) + FADH2 + Acetyl-CoA + Arachidonoyl-CoA(4-); all-cis-5,8,11,14-eicosatetraenoyl-CoA | mitochondrion | - | (100759026 or 103158536 or 100770943 or 100763073) and (100757947) and (100758239) | -
Beta oxidation of long chain fatty acid | H2O + NAD(1-) + CoA + FAD + Arachidonoyl-CoA(4-); all-cis-5,8,11,14-eicosatetraenoyl-CoA → H+ + NADH(2-) + FADH2 + Acetyl-CoA + C18:4 fatty acyl-coa | mitochondrion | - | (100759026 or 103158536 or 100770943 or 100763073) and (100757947) and (100758239) | -
Beta oxidation of long chain fatty acid | H2O + NAD(1-) + CoA + C18:4 fatty acyl-coa → H+ + NADH(2-) + Acetyl-CoA + C16:3 fatty acyl-coa, derived from C18:3 | mitochondrion | - | (100774222 or 100773350 or 100763456) and (100757947) and (100758239) | -
Beta oxidation of long chain fatty acid | NADPH(-4) + H2O + NAD(1-) + CoA + FAD + C16:3 fatty acyl-coa, derived from C18:3 → NADH(2-) + NADP(-3) + FADH2 + Acetyl-CoA + C14:2 fatty acyl-coa, derived from C18:3 | mitochondrion | - | (100763159 or 100759026 or 103158536 or 100770943) and (100757947) and (100758239) and (100753128) and (100774222 or 100773350 or 100763456) | -
Beta oxidation of long chain fatty acid | H2O + NAD(1-) + CoA + FAD + C14:2 fatty acyl-coa, derived from C18:3 → H+ + NADH(2-) + FADH2 + Acetyl-CoA + C12:2 fatty acyl-coa, derived from C18:3 | mitochondrion | - | (100763159 or 100759026 or 103158536 or 100770943) and (100757947) and (100758239) | -
Beta oxidation of long chain fatty acid | H2O + NAD(1-) + CoA + C12:2 fatty acyl-coa, derived from C18:3 → H+ + NADH(2-) + Acetyl-CoA + C10:1 fatty acyl-coa | mitochondrion | - | (100774222 or 100773350 or 100763456) and (100757947) and (100758239) | -
Beta oxidation of fatty acid | NADPH(-4) + H2O + NAD(1-) + CoA + FAD + C10:1 fatty acyl-coa → NADH(2-) + NADP(-3) + FADH2 + Acetyl-CoA + Octanoyl-CoA (n-C8:0CoA) | mitochondrion | - | (100763159 or 100759026 or 103158536) and (100757947) and (100758239) and (100753128) and (100774222 or 100773350 or 100763456) | -
trans-Dodec-2-enoyl-CoA reductase Fatty acid elongation in mitochondria EC:1.3.1.38 | NADP(-3) + Dodecanoyl-CoA (n-C12:0CoA) ⇌ H+ + NADPH(-4) + trans-dodec-2-enoyl-CoA(4-) | mitochondrion | - | - | -
(S)-3-Hydroxydodecanoyl-CoA hydro-lyase Fatty acid elongation in mitochondria / Fatty acid metabolism EC:4.2.1.17 | (S)-3-Hydroxydodecanoyl-CoA(4-) ⇌ H2O + trans-dodec-2-enoyl-CoA(4-) | mitochondrion | - | - | -
Beta oxidation of fatty acid | NADPH(-4) + H2O + NAD(1-) + CoA + FAD + C10:2 fatty acyl-coa, derived from C18:3 → NADH(2-) + NADP(-3) + FADH2 + Acetyl-CoA + C8:1 fatty acyl-coa, derived from C18:3 | mitochondrion | - | (100763159 or 100759026 or 103158536) and (100757947) and (100758239) and (100753128) and (100774222 or 100773350 or 100763456) | -
Beta oxidation of fatty acid | H2O + NAD(1-) + CoA + FAD + C8:1 fatty acyl-coa, derived from C18:3 → H+ + NADH(2-) + FADH2 + Acetyl-CoA + C6:1 fatty acyl-coa, derived from C18:3 | mitochondrion | - | (100763159 or 100759026) and (100757947) and (100758239) | -
Beta oxidation of fatty acid | H2O + NAD(1-) + CoA + C6:1 fatty acyl-coa, derived from C18:3 → H+ + NADH(2-) + Acetyl-CoA + Butanoyl-CoA | mitochondrion | - | (100774222 or 100773350 or 100763456) and (100757947) and (100758239) | -
Beta oxidation of med/long chain fatty acid | H2O + NAD(1-) + CoA + FAD + Butanoyl-CoA → H+ + NADH(2-) + FADH2 + 2 Acetyl-CoA | mitochondrion | - | (100774097 or 100763159 or 100766828) and (100757947) and (100758239) | -
Facilitated diffusion | L-Carnitine [cytosol] + Butanoyl-CoA [mitochondrion] → L-Carnitine [mitochondrion] + Butanoyl-CoA [cytosol] | several | - | - | -
trans-Tetradec-2-enoyl-CoA reductase Fatty acid elongation in mitochondria EC:1.3.1.38 | NADP(-3) + Tetradecanoyl-CoA (n-C14:0CoA) ⇌ H+ + NADPH(-4) + Tetradecenoyl-CoA;(2E)-Tetradecenoyl-CoA | mitochondrion | - | - | -
Beta oxidation of fatty acid | NADPH(-4) + H2O + NAD(1-) + CoA + FAD + C16:4 fatty acyl-coa, derived from C18:4 → NADH(2-) + NADP(-3) + FADH2 + Acetyl-CoA + C14:3 fatty acyl-coa, derived from C18:3 | mitochondrion | - | (100763159 or 100759026 or 103158536 or 100770943) and (100757947) and (100758239) and (100753128) and (100774222 or 100773350 or 100763456) | -
Beta oxidation of fatty acid | H2O + NAD(1-) + CoA + FAD + C14:3 fatty acyl-coa, derived from C18:3 → H+ + NADH(2-) + FADH2 + Acetyl-CoA + C12:3 fatty acyl-coa, derived from C18:3 | mitochondrion | - | (100763159 or 100759026 or 103158536 or 100770943) and (100757947) and (100758239) | -
Beta oxidation of fatty acid | H2O + NAD(1-) + CoA + C12:3 fatty acyl-coa, derived from C18:3 → H+ + NADH(2-) + Acetyl-CoA + C10:2 fatty acyl-coa, derived from C18:3 | mitochondrion | - | (100774222 or 100773350 or 100763456) and (100757947) and (100758239) | -
Beta oxidation of long chain fatty acid | NADPH(-4) + H2O + NAD(1-) + CoA + FAD + cervonyl CoA; (4Z,7Z,10Z,13Z,16Z,19Z)-docosa-4,7,10,13,16,19-hexaenoyl CoA → NADH(2-) + NADP(-3) + FADH2 + Acetyl-CoA + Timnodonyl-CoA; cis-eicosa-5,8,11,14,17-pentaenoyl CoA | mitochondrion | - | (100759026 or 103158536 or 100770943 or 100763073) and (100757947) and (100758239) and (100753128) and (100774222 or 100773350 or 100763456) | -
Beta oxidation of fatty acid | H2O + NAD(1-) + CoA + FAD + Timnodonyl-CoA; cis-eicosa-5,8,11,14,17-pentaenoyl CoA → H+ + NADH(2-) + FADH2 + Acetyl-CoA + C18:5 fatty acyl-coa, derived from C20:5 | mitochondrion | - | (100759026 or 103158536 or 100770943 or 100763073) and (100757947) and (100758239) | -
Beta oxidation of fatty acid | H2O + NAD(1-) + CoA + C18:5 fatty acyl-coa, derived from C20:5 → H+ + NADH(2-) + Acetyl-CoA + C16:4 fatty acyl-coa, derived from C18:4 | mitochondrion | - | (100774222 or 100773350 or 100763456) and (100757947) and (100758239) | -
Beta oxidation of fatty acid | NADPH(-4) + H2O + NAD(1-) + CoA + FAD + C10:1 fatty acyl-coa, derived from C18:2 → NADH(2-) + NADP(-3) + FADH2 + Acetyl-CoA + Octanoyl-CoA (n-C8:0CoA) | mitochondrion | - | (100763159 or 100759026 or 103158536) and (100757947) and (100758239) and (100753128) and (100774222 or 100773350 or 100763456) | -
Beta oxidation of med/long chain fatty acid | H2O + NAD(1-) + CoA + FAD + Octanoyl-CoA (n-C8:0CoA) → H+ + NADH(2-) + FADH2 + Acetyl-CoA + C6:0 fatty acyl-coa | mitochondrion | - | (100763159 or 100759026) and (100757947) and (100758239) | -
Beta oxidation of med/long chain fatty acid | H2O + NAD(1-) + CoA + FAD + C6:0 fatty acyl-coa → H+ + NADH(2-) + FADH2 + Acetyl-CoA + Butanoyl-CoA | mitochondrion | - | (100774097 or 100763159 or 100766828 or 100759026) and (100757947) and (100758239) | -
Beta oxidation of long chain fatty acid | NADPH(-4) + H2O + NAD(1-) + CoA + FAD + docosa-4,7,10,13,16-pentaenoyl coenzyme A → NADH(2-) + NADP(-3) + FADH2 + Acetyl-CoA + Arachidonoyl-CoA(4-); all-cis-5,8,11,14-eicosatetraenoyl-CoA | mitochondrion | - | (100759026 or 103158536 or 100770943 or 100763073) and (100757947) and (100758239) and (100753128) and (100774222 or 100773350 or 100763456) | -
(S)-3-Hydroxytetradecanoyl-CoA hydro-lyase Fatty acid elongation in mitochondria / Fatty acid metabolism EC:4.2.1.17 | H2O + Tetradecenoyl-CoA;(2E)-Tetradecenoyl-CoA → (S)-3-Hydroxytetradecanoyl-CoA(4-) | mitochondrion | - | - | -
carnitine transferase | L-Carnitine + arachidyl coenzyme A ⇌ CoA + arachidyl carnitine; (5Z,8Z,11Z,14Z)-5,8,11,14-Eicosatetraenoyl carnitine | cytosol | - | (100767138) or (100770034) or (100762166) | -
transport into the mitochondria (carnitine) | arachidyl carnitine; (5Z,8Z,11Z,14Z)-5,8,11,14-Eicosatetraenoyl carnitine [cytosol] → arachidyl carnitine; (5Z,8Z,11Z,14Z)-5,8,11,14-Eicosatetraenoyl carnitine [mitochondrion] | several | - | 100765000 | -
carnitine transferase | CoA + arachidyl carnitine; (5Z,8Z,11Z,14Z)-5,8,11,14-Eicosatetraenoyl carnitine → arachidyl coenzyme A + L-Carnitine | mitochondrion | - | 100766757 | -
Beta oxidation of long chain fatty acid | H2O + NAD(1-) + CoA + FAD + arachidyl coenzyme A → H+ + NADH(2-) + FADH2 + Acetyl-CoA + Stearoyl-CoA (n-C18:0CoA) | mitochondrion | - | (100759026 or 103158536 or 100770943 or 100763073) and (100757947) and (100758239) | -
Beta oxidation of long chain fatty acid | H2O + NAD(1-) + CoA + FAD + Stearoyl-CoA (n-C18:0CoA) → H+ + NADH(2-) + FADH2 + Acetyl-CoA + Palmitoyl-CoA (n-C16:0CoA) | mitochondrion | - | (100763159 or 100759026 or 103158536 or 100770943) and (100757947) and (100758239) | -
Beta oxidation of long chain fatty acid | H2O + NAD(1-) + CoA + FAD + Palmitoyl-CoA (n-C16:0CoA) → H+ + NADH(2-) + FADH2 + Acetyl-CoA + Tetradecanoyl-CoA (n-C14:0CoA) | mitochondrion | - | (100763159 or 100759026 or 103158536 or 100770943) and (100757947) and (100758239) | -
Beta oxidation of long chain fatty acid | H2O + NAD(1-) + CoA + FAD + Tetradecanoyl-CoA (n-C14:0CoA) → H+ + NADH(2-) + FADH2 + Acetyl-CoA + Dodecanoyl-CoA (n-C12:0CoA) | mitochondrion | - | (100763159 or 100759026 or 103158536 or 100770943) and (100757947) and (100758239) | -
Beta oxidation of long chain fatty acid | H2O + NAD(1-) + CoA + FAD + Dodecanoyl-CoA (n-C12:0CoA) → H+ + NADH(2-) + FADH2 + Acetyl-CoA + Decanoyl-CoA (n-C10:0CoA) | mitochondrion | - | (100763159 or 100759026 or 103158536) and (100757947) and (100758239) | -
Beta oxidation of long chain fatty acid | H2O + NAD(1-) + CoA + FAD + Decanoyl-CoA (n-C10:0CoA) → H+ + NADH(2-) + FADH2 + Acetyl-CoA + Octanoyl-CoA (n-C8:0CoA) | mitochondrion | - | (100763159 or 100759026 or 103158536) and (100757947) and (100758239) | -
carnitine C20:4 transferase | L-Carnitine + Arachidonoyl-CoA(4-); all-cis-5,8,11,14-eicosatetraenoyl-CoA ⇌ CoA + C20:4 carnitine | cytosol | - | (100767138) or (100770034) or (100762166) | -
arachidonic acid transport into the mitochondria | C20:4 carnitine [cytosol] → C20:4 carnitine [mitochondrion] | several | - | 100765000 | -
arachidonic acid transport into the mitochondria | CoA + C20:4 carnitine → L-Carnitine + Arachidonoyl-CoA(4-); all-cis-5,8,11,14-eicosatetraenoyl-CoA | mitochondrion | - | 100766757 | -
carnitine O-palmitoyltransferase | L-Carnitine + docosa-4,7,10,13,16-pentaenoyl coenzyme A ⇌ CoA + docosa-4,7,10,13,16-pentaenoyl carnitine | cytosol | - | (100767138) or (100770034) or (100762166) | -
transport into the mitochondria (carnitine) | docosa-4,7,10,13,16-pentaenoyl carnitine [cytosol] → docosa-4,7,10,13,16-pentaenoyl carnitine [mitochondrion] | several | - | 100765000 | -
carnitine transferase | CoA + docosa-4,7,10,13,16-pentaenoyl carnitine → L-Carnitine + docosa-4,7,10,13,16-pentaenoyl coenzyme A | mitochondrion | - | 100766757 | -
carnitine O-palmitoyltransferase | L-Carnitine + dihomo-gamma-linolenyl coenzyme A ⇌ CoA + dihomo-gamma-linolenyl carnitine; cis,cis,cis-8,11,14-Eicosatrienoyl carnitine | cytosol | - | (100767138) or (100770034) or (100762166) | -
transport into the mitochondria (carnitine) | dihomo-gamma-linolenyl carnitine; cis,cis,cis-8,11,14-Eicosatrienoyl carnitine [cytosol] → dihomo-gamma-linolenyl carnitine; cis,cis,cis-8,11,14-Eicosatrienoyl carnitine [mitochondrion] | several | - | 100765000 | -
carnitine transferase | CoA + dihomo-gamma-linolenyl carnitine; cis,cis,cis-8,11,14-Eicosatrienoyl carnitine → L-Carnitine + dihomo-gamma-linolenyl coenzyme A | mitochondrion | - | 100766757 | -
Beta oxidation of fatty acid | H2O + NAD(1-) + CoA + FAD + dihomo-gamma-linolenyl coenzyme A → H+ + NADH(2-) + FADH2 + Acetyl-CoA + Gamma-linolenoyl-CoA(4-); (6Z,9Z,12Z)-Octadecatrienoyl CoA | mitochondrion | - | (100759026 or 103158536 or 100770943 or 100763073) and (100757947) and (100758239) | -
Beta oxidation of long chain fatty acid | H2O + NAD(1-) + CoA + FAD + Gamma-linolenoyl-CoA(4-); (6Z,9Z,12Z)-Octadecatrienoyl CoA → H+ + NADH(2-) + FADH2 + Acetyl-CoA + C16:3 fatty acyl-coa, derived from C18:3 | mitochondrion | - | (100763159 or 100759026 or 103158536 or 100770943) and (100757947) and (100758239) | -
carnitine O-palmitoyltransferase | L-Carnitine + Eicosatetranoyl-coA; (8Z,11Z,14Z,17Z)-eicosatetraenoyl-CoA ⇌ CoA + Eicosatetranoyl carnitine | cytosol | - | (100767138) or (100770034) or (100762166) | -
transport into the mitochondria (carnitine) | Eicosatetranoyl carnitine [cytosol] → Eicosatetranoyl carnitine [mitochondrion] | several | - | 100765000 | -
carnitine transferase | CoA + Eicosatetranoyl carnitine → L-Carnitine + Eicosatetranoyl-coA; (8Z,11Z,14Z,17Z)-eicosatetraenoyl-CoA | mitochondrion | - | 100766757 | -
Beta oxidation fatty acid | H2O + NAD(1-) + CoA + FAD + Eicosatetranoyl-coA; (8Z,11Z,14Z,17Z)-eicosatetraenoyl-CoA → H+ + NADH(2-) + FADH2 + Acetyl-CoA + stearidonoyl-CoA | mitochondrion | - | (100759026 or 103158536 or 100770943 or 100763073) and (100757947) and (100758239) | -
Beta oxidation of fatty acid | H2O + NAD(1-) + CoA + FAD + stearidonoyl-CoA → H+ + NADH(2-) + FADH2 + Acetyl-CoA + C16:4 fatty acyl-coa, derived from C18:4 | mitochondrion | - | (100763159 or 100759026 or 103158536 or 100770943) and (100757947) and (100758239) | -
carnitine fatty-acyl transferase | L-Carnitine + heptadecanoyl coa ⇌ CoA + heptadecanoyl carnitine | cytosol | - | (100767138) or (100770034) or (100762166) | -
heptadecanoate transport into the mitochondria | heptadecanoyl carnitine [cytosol] → heptadecanoyl carnitine [mitochondrion] | several | - | 100765000 | -
heptadecanoate transport into the mitochondria | CoA + heptadecanoyl carnitine → L-Carnitine + heptadecanoyl coa | mitochondrion | - | 100766757 | -
Beta oxidation of long chain fatty acid (odd chain) | H2O + NAD(1-) + CoA + FAD + heptadecanoyl coa → H+ + NADH(2-) + FADH2 + Acetyl-CoA + pentadecanoyl Coenzyme A | mitochondrion | - | (100763159 or 100759026 or 103158536 or 100770943) and (100757947) and (100758239) | -
Beta oxidation of long chain fatty acid (odd chain) | H2O + NAD(1-) + CoA + FAD + pentadecanoyl Coenzyme A → H+ + NADH(2-) + FADH2 + Acetyl-CoA + C13:0 fatty acyl-coa | mitochondrion | - | (100763159 or 100759026 or 103158536 or 100770943) and (100757947) and (100758239) | -
Beta oxidation of long chain fatty acid (odd chain) | H2O + NAD(1-) + CoA + FAD + C13:0 fatty acyl-coa → H+ + NADH(2-) + FADH2 + Acetyl-CoA + C11:0 fatty acyl-coa | mitochondrion | - | (100763159 or 100759026 or 103158536 or 100770943) and (100757947) and (100758239) | -
Beta oxidation of long chain fatty acid (odd chain) | H2O + NAD(1-) + CoA + FAD + C11:0 fatty acyl-coa → H+ + NADH(2-) + FADH2 + Acetyl-CoA + C9:0 fatty acyl-coa | mitochondrion | - | (100763159 or 100759026 or 103158536) and (100757947) and (100758239) | -
Beta oxidation of long chain fatty acid (odd chain) | H2O + NAD(1-) + CoA + FAD + C9:0 fatty acyl-coa → H+ + NADH(2-) + FADH2 + Acetyl-CoA + C7:0 fatty acyl-coa | mitochondrion | - | (100763159 or 100759026 or 103158536) and (100757947) and (100758239) | -
Beta oxidation of long chain fatty acid (odd chain) | H2O + NAD(1-) + CoA + FAD + C7:0 fatty acyl-coa → H+ + NADH(2-) + FADH2 + Acetyl-CoA + C5:0 fatty acyl-coa | mitochondrion | - | (100774097 or 100763159 or 100766828 or 100759026) and (100757947) and (100758239) | -
Beta oxidation of long chain fatty acid (odd chain) | H2O + NAD(1-) + CoA + FAD + C5:0 fatty acyl-coa → H+ + NADH(2-) + Propanoyl-CoA + FADH2 + Acetyl-CoA | mitochondrion | - | (100774097 or 100763159 or 100766828 or 100759026) and (100757947) and (100758239) | -
Palmitoyl-CoA:L-carnitine O-palmitoyltransferase Fatty acid metabolism EC:2.3.1.21 | L-Carnitine + linoleic coenzyme A; 9-cis,12-cis-Linoleic CoA ⇌ CoA + Linoleyl carnitine; (9Z,12Z)-9,12-Octadecadienoyl carnitin | cytosol | - | (100767138) or (100770034) or (100762166) | -
transport into the mitochondria (carnitine) | Linoleyl carnitine; (9Z,12Z)-9,12-Octadecadienoyl carnitin [cytosol] → Linoleyl carnitine; (9Z,12Z)-9,12-Octadecadienoyl carnitin [mitochondrion] | several | - | 100765000 | -
carnitine transferase | CoA + Linoleyl carnitine; (9Z,12Z)-9,12-Octadecadienoyl carnitin → L-Carnitine + linoleic coenzyme A; 9-cis,12-cis-Linoleic CoA | mitochondrion | - | 100766757 | -
Beta oxidation of fatty acid | H2O + NAD(1-) + CoA + FAD + linoleic coenzyme A; 9-cis,12-cis-Linoleic CoA → H+ + NADH(2-) + FADH2 + Acetyl-CoA + C16:2 fatty acyl-coa, derived from C18:2 | mitochondrion | - | (100763159 or 100759026 or 103158536 or 100770943) and (100757947) and (100758239) | -
Beta oxidation of fatty acid | H2O + NAD(1-) + CoA + FAD + C16:2 fatty acyl-coa, derived from C18:2 → H+ + NADH(2-) + FADH2 + Acetyl-CoA + C14:2 fatty acyl-coa, derived from C18:3 | mitochondrion | - | (100763159 or 100759026 or 103158536 or 100770943) and (100757947) and (100758239) | -
carnitine O-palmitoyltransferase | L-Carnitine + Alpha-Linolenoyl-CoA; (9Z,12Z,15Z)-9,12,15-Octadecatrienoyl CoA ⇌ CoA + alpha-linolenyl carnitine; all-cis-9,12,15-octadecatrienoyl carnitin | cytosol | - | (100767138) or (100770034) or (100762166) | -
transport into the mitochondria (carnitine) | alpha-linolenyl carnitine; all-cis-9,12,15-octadecatrienoyl carnitin [cytosol] → alpha-linolenyl carnitine; all-cis-9,12,15-octadecatrienoyl carnitin [mitochondrion] | several | - | 100765000 | -
carnitine transferase | CoA + alpha-linolenyl carnitine; all-cis-9,12,15-octadecatrienoyl carnitin → L-Carnitine + Alpha-Linolenoyl-CoA; (9Z,12Z,15Z)-9,12,15-Octadecatrienoyl CoA | mitochondrion | - | 100766757 | -
Beta oxidation of fatty acid | H2O + NAD(1-) + CoA + FAD + Alpha-Linolenoyl-CoA; (9Z,12Z,15Z)-9,12,15-Octadecatrienoyl CoA → H+ + NADH(2-) + FADH2 + Acetyl-CoA + C16:3 fatty acyl-coa, derived from C18:3 | mitochondrion | - | (100763159 or 100759026 or 103158536 or 100770943) and (100757947) and (100758239) | -
Beta oxidation of fatty acid | H2O + NAD(1-) + CoA + FAD + C16:3 fatty acyl-coa, derived from C18:3 → H+ + NADH(2-) + FADH2 + Acetyl-CoA + C14:3 fatty acyl-coa, derived from C18:3 | mitochondrion | - | (100763159 or 100759026 or 103158536 or 100770943) and (100757947) and (100758239) | -
carnitine O-palmitoyltransferase | L-Carnitine + Gamma-linolenoyl-CoA(4-); (6Z,9Z,12Z)-Octadecatrienoyl CoA ⇌ CoA + gamma-linolenyl carnitine; all-cis-6,9,12-octadecatrienoyl carnitin | cytosol | - | (100767138) or (100770034) or (100762166) | -
transport into the mitochondria (carnitine) | gamma-linolenyl carnitine; all-cis-6,9,12-octadecatrienoyl carnitin [cytosol] → gamma-linolenyl carnitine; all-cis-6,9,12-octadecatrienoyl carnitin [mitochondrion] | several | - | 100765000 | -
carnitine transferase | CoA + gamma-linolenyl carnitine; all-cis-6,9,12-octadecatrienoyl carnitin → L-Carnitine + Gamma-linolenoyl-CoA(4-); (6Z,9Z,12Z)-Octadecatrienoyl CoA | mitochondrion | - | 100766757 | -
transport of 11-octadecenoyl carnitine into the mitochondrial matrix | L-Carnitine + 11-octadecenoylcoa ⇌ CoA + 11-octadecenoyl carnitine | cytosol | - | (100767138) or (100770034) or (100762166) | -
transport of 11-octadecenoyl carnitine into the mitochondrial matrix | 11-octadecenoyl carnitine [cytosol] ⇌ 11-octadecenoyl carnitine [mitochondrion] | several | - | 100765000 | -
transport of 11-octadecenoyl carnitine into the mitochondrial matrix | CoA + 11-octadecenoyl carnitine → L-Carnitine + 11-octadecenoylcoa | mitochondrion | - | 100766757 | -
Beta oxidation fatty acid | H2O + NAD(1-) + CoA + FAD + 11-octadecenoylcoa → H+ + NADH(2-) + FADH2 + Acetyl-CoA + C16:1 fatty acyl-coa, derived from C18:1 | mitochondrion | - | (100763159 or 100759026 or 103158536 or 100770943) and (100757947) and (100758239) | -
Beta oxidation fatty acid | H2O + NAD(1-) + CoA + FAD + C16:1 fatty acyl-coa, derived from C18:1 → H+ + NADH(2-) + FADH2 + Acetyl-CoA + C14:1 fatty acyl-coa, derived from C18:1 | mitochondrion | - | (100763159 or 100759026 or 103158536 or 100770943) and (100757947) and (100758239) | -
Beta oxidation fatty acid | H2O + NAD(1-) + CoA + FAD + C14:1 fatty acyl-coa, derived from C18:1 → H+ + NADH(2-) + FADH2 + Acetyl-CoA + C12:1 fatty acyl-coa, derived from C18:1 | mitochondrion | - | (100763159 or 100759026 or 103158536 or 100770943) and (100757947) and (100758239) | -
Beta oxidation fatty acid | H2O + NAD(1-) + CoA + FAD + C12:1 fatty acyl-coa, derived from C18:1 → H+ + NADH(2-) + FADH2 + Acetyl-CoA + C10:1 fatty acyl-coa, derived from C18:1 | mitochondrion | - | (100763159 or 100759026 or 103158536) and (100757947) and (100758239) | -
Beta oxidation fatty acid | H2O + NAD(1-) + CoA + C10:1 fatty acyl-coa, derived from C18:1 → H+ + NADH(2-) + Acetyl-CoA + Octanoyl-CoA (n-C8:0CoA) | mitochondrion | - | (100774222 or 100773350 or 100763456) and (100757947) and (100758239) | -
carnitine fatty-acyl transferase | L-Carnitine + pentadecanoyl Coenzyme A ⇌ CoA + pendtadenoyl carnitine | cytosol | - | (100767138) or (100770034) or (100762166) | -
pentadecanoate transport into the mitochondria | pendtadenoyl carnitine [cytosol] → pendtadenoyl carnitine [mitochondrion] | several | - | 100765000 | -
pentadecanoate transport into the mitochondria | CoA + pendtadenoyl carnitine → L-Carnitine + pentadecanoyl Coenzyme A | mitochondrion | - | 100766757 | -
carnitine fatty-acyl transferase | L-Carnitine + R total 2 coenzyme A ⇌ CoA + R total 2 carnitine | cytosol | - | (100767138) or (100770034) or (100762166) | -
R group transport into the mitochondria | R total 2 carnitine [cytosol] → R total 2 carnitine [mitochondrion] | several | - | 100765000 | -
R group transport into the mitochondria | CoA + R total 2 carnitine → L-Carnitine + R total 2 coenzyme A | mitochondrion | - | 100766757 | -
carnitine fatty-acyl transferase | L-Carnitine + R total 3 Coenzyme A ⇌ CoA + R total 3 carnitine | cytosol | - | (100767138) or (100770034) or (100762166) | -
R group transport into the mitochondria | R total 3 carnitine [cytosol] → R total 3 carnitine [mitochondrion] | several | - | 100765000 | -
R group transport into the mitochondria | CoA + R total 3 carnitine → L-Carnitine + R total 3 Coenzyme A | mitochondrion | - | 100766757 | -
production of Palmitoylcarnitine | L-Carnitine + Palmitoyl-CoA (n-C16:0CoA) ⇌ CoA + L-palmitoylcarnitine | cytosol | 2.3.1.21 | (100770034) or (100762166) or (100767138) | -
C160 transport into the mitochondria | L-palmitoylcarnitine [cytosol] → L-palmitoylcarnitine [mitochondrion] | several | - | 100765000 | -
C160 transport into the mitochondria | CoA + L-palmitoylcarnitine → L-Carnitine + Palmitoyl-CoA (n-C16:0CoA) | mitochondrion | 2.3.1.21 | 100766757 | -
Palmitoyl-CoA:L-carnitine O-palmitoyltransferase Fatty acid metabolism EC:2.3.1.21 | L-Carnitine + Hexadecenoyl-CoA (n-C16:1CoA) ⇌ CoA + Hexadecenoyl carnitine | cytosol | - | (100770034) or (100762166) or (100767138) | -
C161 transport into the mitochondria | Hexadecenoyl carnitine [cytosol] → Hexadecenoyl carnitine [mitochondrion] | several | - | 100765000 | -
transport of Hexadecenoyl-CoA into mitochondrial matrix | CoA + Hexadecenoyl carnitine → L-Carnitine + Hexadecenoyl-CoA (n-C16:1CoA) | mitochondrion | - | 100766757 | -
Beta oxidation fatty acid | H2O + NAD(1-) + CoA + Hexadecenoyl-CoA (n-C16:1CoA) → H+ + NADH(2-) + Acetyl-CoA + Tetradecanoyl-CoA (n-C14:0CoA) | mitochondrion | - | (100757947) and (100758239) | -
carnitine O-palmitoyltransferase | L-Carnitine + (E)-hexadec-2-enoyl-CoA(4-) ⇌ CoA + trans-Hexadec-2-enoyl carnitine | cytosol | - | (100770034) or (100762166) or (100767138) | -
C161 transport into the mitochondria | trans-Hexadec-2-enoyl carnitine [cytosol] → trans-Hexadec-2-enoyl carnitine [mitochondrion] | several | - | 100765000 | -
C161 transport into the mitochondria | CoA + trans-Hexadec-2-enoyl carnitine → L-Carnitine + (E)-hexadec-2-enoyl-CoA(4-) | mitochondrion | - | 100766757 | -
Beta oxidation fatty acid | H2O + NAD(1-) + CoA + (E)-hexadec-2-enoyl-CoA(4-) → H+ + NADH(2-) + Acetyl-CoA + Tetradecanoyl-CoA (n-C14:0CoA) | mitochondrion | - | (100757947) and (100758239) | -
production of stearoylcarnitine | L-Carnitine + Stearoyl-CoA (n-C18:0CoA) ⇌ CoA + Stearoylcarnitine; Octadecanoylcarnitine | cytosol | - | (100767138) or (100762166) or (100770034) | -
C180 transport into the mitochondria | Stearoylcarnitine; Octadecanoylcarnitine [cytosol] → Stearoylcarnitine; Octadecanoylcarnitine [mitochondrion] | several | - | 100765000 | -
carnitine O-stearoyl transferase | CoA + Stearoylcarnitine; Octadecanoylcarnitine → Stearoyl-CoA (n-C18:0CoA) + L-Carnitine | mitochondrion | - | 100766757 | -
carnitine C22:6 transferase | L-Carnitine + cervonyl CoA; (4Z,7Z,10Z,13Z,16Z,19Z)-docosa-4,7,10,13,16,19-hexaenoyl CoA ⇌ CoA + cervonyl carnitine: all-cis-4,7,10,13,16,19-Docosahexaenoyl-carnitine (22:6(n-3) | cytosol | - | (100762166) or (100770034) or (100767138) | -
C226 transport into the mitochondria | cervonyl carnitine: all-cis-4,7,10,13,16,19-Docosahexaenoyl-carnitine (22:6(n-3) [cytosol] → cervonyl carnitine: all-cis-4,7,10,13,16,19-Docosahexaenoyl-carnitine (22:6(n-3) [mitochondrion] | several | - | 100765000 | -
C226 transport into the mitochondria | CoA + cervonyl carnitine: all-cis-4,7,10,13,16,19-Docosahexaenoyl-carnitine (22:6(n-3) → L-Carnitine + cervonyl CoA; (4Z,7Z,10Z,13Z,16Z,19Z)-docosa-4,7,10,13,16,19-hexaenoyl CoA | mitochondrion | - | 100766757 | -
carnitine O-palmitoyltransferase | L-Carnitine + trans-2-octadecenoyl-CoA(4-) ⇌ CoA + Elaidic carnitine; (E)-octadec-9-enoyl carnitin | cytosol | - | (100770034) or (100762166) or (100767138) | -
transport into the mitochondria (carnitine) | Elaidic carnitine; (E)-octadec-9-enoyl carnitin [cytosol] → Elaidic carnitine; (E)-octadec-9-enoyl carnitin [mitochondrion] | several | - | 100765000 | -
carnitine transferase | CoA + Elaidic carnitine; (E)-octadec-9-enoyl carnitin → L-Carnitine + trans-2-octadecenoyl-CoA(4-) | mitochondrion | - | 100766757 | -
Beta oxidation fatty acid | H2O + NAD(1-) + CoA + FAD + trans-2-octadecenoyl-CoA(4-) → H+ + NADH(2-) + FADH2 + Acetyl-CoA + C16:1 fatty acyl-coa, derived from C18:1 | mitochondrion | - | (100763159 or 100759026 or 103158536 or 100770943) and (100757947) and (100758239) | -
Beta oxidation fatty acid | H2O + NAD(1-) + CoA + FAD + C16:1 fatty acyl-coa, derived from C18:1 → H+ + NADH(2-) + FADH2 + Acetyl-CoA + C14:1 fatty acyl-coa, derived from C18:1 | mitochondrion | - | (100763159 or 100759026 or 103158536 or 100770943) and (100757947) and (100758239) | -
Beta oxidation fatty acid | H2O + NAD(1-) + CoA + FAD + C14:1 fatty acyl-coa, derived from C18:1 → H+ + NADH(2-) + FADH2 + Acetyl-CoA + C12:1 fatty acyl-coa, derived from C18:1 | mitochondrion | - | (100763159 or 100759026 or 103158536 or 100770943) and (100757947) and (100758239) | -